Tryptophan metabolism in Capnocytophaga canimorsus
Subsystem of 28188.26 (emmamglass/PATHGENN), a genome-scale metabolic model of Capnocytophaga canimorsus. It holds 4 reactions and 4 genes.
The model file names no subsystems; reactions are grouped by the subsystem or pathway that their identifiers have in BiGG, VMH, KEGG or MetaCyc, so a group may be only a fragment of its pathway.
Identifiers like ccm:Ccan_02880 are KEGG genes, often of other species, which seem to stand in for this genome's matching genes.

1. 2-Oxoadipate Dehydrogenase Complex (rxn33618_c), EC 1.2.4.2, 1.8.1.4, 2.3.1.61
   2-Oxoadipate + NAD + CoA ⇌ Glutaryl-CoA + NADH + CO2  (cytosol)
   Genes: ccm:Ccan_02880

2. Indole Acetamide Hydrolase (rxn38702_c), EC 3.5.1.4
   Indole-3-acetamide + H2O → Indoleacetate + NH3  (cytosol)
   Genes: lagg:B0E33_10030

3. 2-Aminomuconate Aminohydrolase (rxn02743_c), EC 3.5.99.5
   o-Aminomuconate + H2O → 4-Oxalocrotonate + NH3  (cytosol)
   Genes: dko:I596_660

4. Hydorogen-peroxide:hydrogen-peroxide oxidoreductase (rxn11962_c), EC 1.11.1.21, 1.11.1.6
   2 3-Hydroxyanthranilate + 4 O2 → 2 O2- + Cinnavalininate + 2 H2O2 + 2 H+  (cytosol)
   Genes: ccm:Ccan_13250